A KEGG organism pathway
Organism: Micromonospora robiginosa (Prokaryotes > Bacteria > Actinomycetota > Micromonospora) (part 1 of 2)
The steps and any description are KEGG's general ones. This genome's genes are matched to them by orthology.

[Reaction sequence 1]
Step 1: beta-D-Glucose 6-phosphate <=> D-Glucono-1,5-lactone 6-phosphate. beta-D-Glucose 6-phosphate + NADP+ <=> D-Glucono-1,5-lactone 6-phosphate + NADPH + H+ (R02736, EC 1.1.1.363, 1.1.1.49). Catalysed by glucose-6-phosphate 1-dehydrogenase: zwf (H1D33_15785), zwf (H1D33_27165). Alternatively: beta-D-Glucose 6-phosphate + NAD+ <=> D-Glucono-1,5-lactone 6-phosphate + NADH + H+ (R10907, EC 1.1.1.363). Catalysed by glucose-6-phosphate 1-dehydrogenase: zwf.
Step 2: D-Glucono-1,5-lactone 6-phosphate <=> 6-Phospho-D-gluconate. D-Glucono-1,5-lactone 6-phosphate + H2O <=> 6-Phospho-D-gluconate (R02035, EC 3.1.1.31). Catalysed by 6-phosphogluconolactonase: pgl (H1D33_27175); 6-phosphogluconolactonase: H1D33_00890.
Step 3: 6-Phospho-D-gluconate <=> D-Ribulose 5-phosphate. 6-Phospho-D-gluconate + NADP+ <=> D-Ribulose 5-phosphate + CO2 + NADPH + H+ (R01528, EC 1.1.1.44). Catalysed by 6-phosphogluconate dehydrogenase: gnd (H1D33_06930), gndA (H1D33_29950). Alternatively: 6-Phospho-D-gluconate + NAD+ <=> D-Ribulose 5-phosphate + CO2 + NADH + H+ (R10221, EC 1.1.1.343). Catalysed by 6-phosphogluconate dehydrogenase: gnd, gndA.
Step 4: D-Ribulose 5-phosphate <=> D-Xylulose 5-phosphate (R01529, EC 5.1.3.1). Catalysed by ribulose-phosphate 3-epimerase: rpe (H1D33_17805).
Step 5: From the product of step 3: D-Ribulose 5-phosphate <=> D-Ribose 5-phosphate. D-Ribose 5-phosphate <=> D-Ribulose 5-phosphate (R01056, EC 5.3.1.6). Catalysed by ribose 5-phosphate isomerase B: H1D33_00305.
Step 6: D-Ribose 5-phosphate + D-Xylulose 5-phosphate <=> Sedoheptulose 7-phosphate + D-Glyceraldehyde 3-phosphate. Sedoheptulose 7-phosphate + D-Glyceraldehyde 3-phosphate <=> D-Ribose 5-phosphate + D-Xylulose 5-phosphate (R01641, EC 2.2.1.1). Catalysed by transketolase: H1D33_06175, H1D33_22080, H1D33_25940, H1D33_25945, H1D33_26325, H1D33_26330, tkt (H1D33_27150).
Step 7: Sedoheptulose 7-phosphate + D-Glyceraldehyde 3-phosphate <=> D-Erythrose 4-phosphate + D-Fructose 6-phosphate (R08575, EC 2.2.1.2). Catalysed by transaldolase: tal (H1D33_27155).
Step 8: D-Erythrose 4-phosphate + D-Xylulose 5-phosphate <=> D-Fructose 6-phosphate + D-Glyceraldehyde 3-phosphate. D-Fructose 6-phosphate + D-Glyceraldehyde 3-phosphate <=> D-Erythrose 4-phosphate + D-Xylulose 5-phosphate (R01067, EC 2.2.1.1). Catalysed by transketolase: H1D33_06175, H1D33_22080, H1D33_25940, H1D33_25945, H1D33_26325, H1D33_26330, tkt.
Step 9: D-Fructose 6-phosphate <=> alpha-D-Glucose 6-phosphate. alpha-D-Glucose 6-phosphate <=> D-Fructose 6-phosphate (R13199, EC 5.3.1.9). Catalysed by glucose-6-phosphate isomerase: pgi (H1D33_23565), H1D33_27160; glucose/mannose-6-phosphate isomerase: H1D33_11570.
Step 10: alpha-D-Glucose 6-phosphate <=> beta-D-Glucose 6-phosphate (R02739, EC 5.3.1.9). Catalysed by glucose-6-phosphate isomerase: pgi, H1D33_27160; glucose/mannose-6-phosphate isomerase: H1D33_11570.

[Reaction sequence 2]
Step 1: Acetyl-CoA <=> Acetyl phosphate. Acetyl-CoA + Orthophosphate <=> CoA + Acetyl phosphate (R00230, EC 2.3.1.8). Catalysed by phosphate acetyltransferase: pta (H1D33_01620).
Step 2: Acetyl phosphate <=> Acetate. ATP + Acetate <=> ADP + Acetyl phosphate (R00315, EC 2.7.2.1). Catalysed by acetate kinase: H1D33_01625.

[Reaction sequence 3]
Step 1: Phosphoenolpyruvate + CO2 <=> Oxaloacetate. Orthophosphate + Oxaloacetate <=> H2O + Phosphoenolpyruvate + CO2 (R00345, EC 4.1.1.31). Catalysed by phosphoenolpyruvate carboxylase: ppc (H1D33_11005).
Step 2: Oxaloacetate <=> (S)-Malate. (S)-Malate + NAD+ <=> Oxaloacetate + NADH + H+ (R00342, EC 1.1.1.37). Catalysed by malate dehydrogenase: mdh (H1D33_02315).

[Reaction sequence 4 (genes listed for only part of it)]
Step 1: Acetyl-CoA <=> Pyruvate. 2 Reduced ferredoxin + Acetyl-CoA + CO2 + 2 H+ <=> 2 Oxidized ferredoxin + Pyruvate + CoA (R01196, EC 1.2.7.11). Catalysed by 2-oxoglutarate/2-oxoacid ferredoxin oxidoreductase subunit alpha: H1D33_09920; 2-oxoglutarate/2-oxoacid ferredoxin oxidoreductase subunit beta: H1D33_09915.
Step 2: Pyruvate <=> Phosphoenolpyruvate. ATP + Pyruvate + Orthophosphate <=> AMP + Phosphoenolpyruvate + Diphosphate (R00206, EC 2.7.9.1). Catalysed by pyruvate, orthophosphate dikinase: ppdK (H1D33_17975), ppdK (H1D33_29760).
Step 3: Phosphoenolpyruvate <=> Oxaloacetate. Reaction R00345 (ppc), as in step 1 of reaction sequence 3.
Step 4: Oxaloacetate <=> (S)-Malate. Reaction R00342 (mdh), as in step 2 of reaction sequence 3.
Step 5: (S)-Malate <=> Fumarate. (S)-Malate <=> Fumarate + H2O (R01082, EC 4.2.1.2). Catalysed by fumarate hydratase, class I: H1D33_05075; fumarate hydratase, class II: H1D33_05065.
Step 6: Fumarate <=> Succinate. Quinone + Succinate <=> Hydroquinone + Fumarate (R02164, EC 1.3.5.1). Catalysed by succinate dehydrogenase flavoprotein subunit: H1D33_02145, H1D33_16780; succinate dehydrogenase iron-sulfur subunit: H1D33_02150, H1D33_16775; succinate dehydrogenase cytochrome b subunit: H1D33_16785.
Step 7: Succinate <=> Succinyl-CoA. ATP + Succinate + CoA <=> ADP + Orthophosphate + Succinyl-CoA (R00405, EC 6.2.1.5). Catalysed by succinyl-CoA synthetase alpha subunit: sucD (H1D33_02385); succinyl-CoA synthetase beta subunit: sucC (H1D33_02390).
Step 8: Succinyl-CoA <=> 2-Oxoglutarate. 2 Reduced ferredoxin + Succinyl-CoA + CO2 + 2 H+ <=> 2 Oxidized ferredoxin + 2-Oxoglutarate + CoA (R01197, EC 1.2.7.11, 1.2.7.3). Catalysed by 2-oxoglutarate/2-oxoacid ferredoxin oxidoreductase subunit alpha: H1D33_09920; 2-oxoglutarate/2-oxoacid ferredoxin oxidoreductase subunit beta: H1D33_09915.
Step 9: 2-Oxoglutarate <=> Isocitrate. Isocitrate + NADP+ <=> 2-Oxoglutarate + CO2 + NADPH + H+ (R00267, EC 1.1.1.42). Catalysed by isocitrate dehydrogenase: H1D33_02305.
Step 10: Isocitrate <=> cis-Aconitate. Isocitrate <=> cis-Aconitate + H2O (R01900, EC 4.2.1.3). Catalysed by aconitate hydratase: H1D33_26920.
Step 11: cis-Aconitate <=> Citrate. Citrate <=> cis-Aconitate + H2O (R01325, EC 4.2.1.3). Catalysed by aconitate hydratase: H1D33_26920.
Step 12: Citrate <=> (3S)-Citryl-CoA. Reaction R01322. No gene is listed for this step.
Step 13: (3S)-Citryl-CoA <=> Oxaloacetate + Acetyl-CoA. Reaction R00354. No gene is listed for this step.

[Reaction sequence 5 (genes listed for only part of it)]
Step 1: CO2 + D-Ribulose 1,5-bisphosphate <=> 3-Phospho-D-glycerate. Reaction R00024. No gene is listed for this step.
Step 2: 3-Phospho-D-glycerate <=> 3-Phospho-D-glyceroyl phosphate. ATP + 3-Phospho-D-glycerate <=> ADP + 3-Phospho-D-glyceroyl phosphate (R01512, EC 2.7.2.3). Catalysed by phosphoglycerate kinase: H1D33_27195.
Step 3: 3-Phospho-D-glyceroyl phosphate <=> D-Glyceraldehyde 3-phosphate. D-Glyceraldehyde 3-phosphate + Orthophosphate + NAD+ <=> 3-Phospho-D-glyceroyl phosphate + NADH + H+ (R01061, EC 1.2.1.12). Catalysed by glyceraldehyde 3-phosphate dehydrogenase (phosphorylating): gap (H1D33_27200).
Step 4: D-Glyceraldehyde 3-phosphate <=> Glycerone phosphate (R01015, EC 5.3.1.1). Catalysed by triosephosphate isomerase (TIM): tpiA (H1D33_27190).
Step 5: D-Glyceraldehyde 3-phosphate + Glycerone phosphate <=> D-Fructose 1,6-bisphosphate. D-Fructose 1,6-bisphosphate <=> Glycerone phosphate + D-Glyceraldehyde 3-phosphate (R01068, EC 4.1.2.13). Catalysed by fructose-bisphosphate aldolase, class II: fbaA (H1D33_07695).
Step 6: D-Fructose 1,6-bisphosphate <=> D-Fructose 6-phosphate. D-Fructose 1,6-bisphosphate + H2O <=> D-Fructose 6-phosphate + Orthophosphate (R00762, EC 3.1.3.11). Catalysed by fructose-1,6-bisphosphatase II: glpX (H1D33_10955).
Step 7: D-Fructose 6-phosphate + D-Glyceraldehyde 3-phosphate <=> D-Erythrose 4-phosphate + D-Xylulose 5-phosphate. Reaction R01067 (H1D33_06175, H1D33_22080, H1D33_25940, H1D33_25945, H1D33_26325, H1D33_26330, tkt), as in step 8 of reaction sequence 1.
Step 8: D-Erythrose 4-phosphate + Glycerone phosphate <=> Sedoheptulose 1,7-bisphosphate. Sedoheptulose 1,7-bisphosphate <=> Glycerone phosphate + D-Erythrose 4-phosphate (R01829, EC 4.1.2.13). Catalysed by fructose-bisphosphate aldolase, class II: fbaA.
Step 9: From the product of step 7: D-Erythrose 4-phosphate + D-Fructose 6-phosphate <=> Sedoheptulose 7-phosphate + D-Glyceraldehyde 3-phosphate. Reaction R08575 (tal), as in step 7 of reaction sequence 1.
Step 10: From the product of step 8: Sedoheptulose 1,7-bisphosphate <=> Sedoheptulose 7-phosphate. Reaction R01845. No gene is listed for this step.
Step 11: Sedoheptulose 7-phosphate + D-Glyceraldehyde 3-phosphate <=> D-Ribose 5-phosphate + D-Xylulose 5-phosphate. Reaction R01641 (H1D33_06175, H1D33_22080, H1D33_25940, H1D33_25945, H1D33_26325, H1D33_26330, tkt), as in step 6 of reaction sequence 1.
Step 12: D-Ribose 5-phosphate <=> D-Ribulose 5-phosphate. Reaction R01056 (H1D33_00305), as in step 5 of reaction sequence 1.
Step 13: From the product of step 11: D-Xylulose 5-phosphate <=> D-Ribulose 5-phosphate. Reaction R01529 (rpe), as in step 4 of reaction sequence 1.
Step 14: D-Ribulose 5-phosphate <=> D-Ribulose 1,5-bisphosphate. Reaction R01523. No gene is listed for this step.

[Reaction sequence 6 (genes listed for only part of it)]
Step 1: Phenylacetic acid <=> Phenylacetyl-CoA. ATP + Phenylacetic acid + CoA <=> AMP + Diphosphate + Phenylacetyl-CoA (R02539, EC 6.2.1.30). Catalysed by phenylacetate-CoA ligase: paaK (H1D33_23125).
Step 2: Phenylacetyl-CoA <=> 2-(1,2-Epoxy-1,2-dihydrophenyl)acetyl-CoA. Phenylacetyl-CoA + Oxygen + NADPH + H+ <=> 2-(1,2-Epoxy-1,2-dihydrophenyl)acetyl-CoA + H2O + NADP+ (R09838, EC 1.14.13.149). Catalysed by ring-1,2-phenylacetyl-CoA epoxidase subunit PaaA: paaA (H1D33_08685); ring-1,2-phenylacetyl-CoA epoxidase subunit PaaB: paaB (H1D33_08690); ring-1,2-phenylacetyl-CoA epoxidase subunit PaaC: paaC (H1D33_08695); ring-1,2-phenylacetyl-CoA epoxidase subunit PaaD: paaD (H1D33_08700); ring-1,2-phenylacetyl-CoA epoxidase subunit PaaE: paaE (H1D33_08705).
Step 3: 2-(1,2-Epoxy-1,2-dihydrophenyl)acetyl-CoA <=> 2-Oxepin-2(3H)-ylideneacetyl-CoA (R09837, EC 5.3.3.18). Catalysed by 2-(1,2-epoxy-1,2-dihydrophenyl)acetyl-CoA isomerase: H1D33_09960.
Step 4: 2-Oxepin-2(3H)-ylideneacetyl-CoA <=> 3-Oxo-5,6-dehydrosuberyl-CoA semialdehyde. Reaction R09836. No gene is listed for this step.
Step 5: 3-Oxo-5,6-dehydrosuberyl-CoA semialdehyde <=> 3-Oxo-5,6-dehydrosuberyl-CoA. Reaction R09820. No gene is listed for this step.
Step 6: 3-Oxo-5,6-dehydrosuberyl-CoA <=> 5-Carboxy-2-pentenoyl-CoA. 3-Oxo-5,6-dehydrosuberyl-CoA + CoA <=> 5-Carboxy-2-pentenoyl-CoA + Acetyl-CoA (R09839, EC 2.3.1.223). Catalysed by 2-(1,2-epoxy-1,2-dihydrophenyl)acetyl-CoA isomerase: H1D33_09960.
Step 7: 5-Carboxy-2-pentenoyl-CoA <=> (3S)-3-Hydroxyadipyl-CoA. 5-Carboxy-2-pentenoyl-CoA + H2O <=> (3S)-3-Hydroxyadipyl-CoA (R06942, EC 4.2.1.17). Catalysed by enoyl-CoA hydratase: H1D33_13055, H1D33_25420.
Step 8: (3S)-3-Hydroxyadipyl-CoA <=> 3-Oxoadipyl-CoA. (3S)-3-Hydroxyadipyl-CoA + NAD+ <=> 3-Oxoadipyl-CoA + NADH + H+ (R06941, EC 1.1.1.157). Catalysed by 3-hydroxybutyryl-CoA dehydrogenase: H1D33_01065, H1D33_01120, H1D33_07925.
Step 9: 3-Oxoadipyl-CoA <=> Succinyl-CoA. Succinyl-CoA + Acetyl-CoA <=> CoA + 3-Oxoadipyl-CoA (R00829, EC 2.3.1.16, 2.3.1.174). Catalysed by acetyl-CoA acyltransferase: H1D33_21345, H1D33_06210, H1D33_14920; 3-oxoadipyl-CoA thiolase: pcaF (H1D33_13995).

[Reaction sequence 7 (genes listed for only part of it)]
Step 1: 5-Amino-6-(1-D-ribitylamino)uracil <=> 5-Amino-5-(4-hydroxybenzyl)-6-(D-ribitylimino)-5,6-dihydrouracil. 5-Amino-6-(1-D-ribitylamino)uracil + L-Tyrosine + S-Adenosyl-L-methionine <=> 5-Amino-5-(4-hydroxybenzyl)-6-(D-ribitylimino)-5,6-dihydrouracil + Iminoglycine + L-Methionine + 5'-Deoxyadenosine (R12161, EC 2.5.1.147). Catalysed by FO synthase: H1D33_11390.
Step 2: 5-Amino-5-(4-hydroxybenzyl)-6-(D-ribitylimino)-5,6-dihydrouracil <=> 7,8-Didemethyl-8-hydroxy-5-deazariboflavin. 5-Amino-5-(4-hydroxybenzyl)-6-(D-ribitylimino)-5,6-dihydrouracil + S-Adenosyl-L-methionine <=> 7,8-Didemethyl-8-hydroxy-5-deazariboflavin + Ammonia + L-Methionine + 5'-Deoxyadenosine (R12162, EC 4.3.1.32). Catalysed by FO synthase: H1D33_11390.
Step 3: New starting compound: (2S)-2-Phospholactate <=> (2S)-Lactyl-2-diphospho-5'-guanosine. Reaction R09397. No gene is listed for this step.
Step 4: (2S)-Lactyl-2-diphospho-5'-guanosine + 7,8-Didemethyl-8-hydroxy-5-deazariboflavin <=> Coenzyme F420-0. 7,8-Didemethyl-8-hydroxy-5-deazariboflavin + (2S)-Lactyl-2-diphospho-5'-guanosine <=> Coenzyme F420-0 + GMP (R09398, EC 2.7.8.28). Catalysed by LPPG:FO 2-phospho-L-lactate transferase: cofD (H1D33_11380).
Step 5: Coenzyme F420-0 <=> Coenzyme F420-1. Coenzyme F420-0 + GTP + L-Glutamate <=> Coenzyme F420-1 + GDP + Orthophosphate (R09399, EC 6.3.2.31). Catalysed by coenzyme F420-0:L-glutamate ligase / coenzyme F420-1:gamma-L-glutamate ligase: H1D33_11375.
Step 6: Coenzyme F420-1 <=> Coenzyme F420. Coenzyme F420-1 + GTP + L-Glutamate <=> Coenzyme F420 + GDP + Orthophosphate (R09400, EC 6.3.2.34). Catalysed by coenzyme F420-0:L-glutamate ligase / coenzyme F420-1:gamma-L-glutamate ligase: H1D33_11375.

[Reaction sequence 8 (genes listed for only part of it)]
Step 1: D-Gluconic acid <=> 2-Dehydro-3-deoxy-D-gluconate. Reaction R01538. No gene is listed for this step.
Step 2: 2-Dehydro-3-deoxy-D-gluconate <=> 2-Dehydro-3-deoxy-6-phospho-D-gluconate. ATP + 2-Dehydro-3-deoxy-D-gluconate <=> ADP + 2-Dehydro-3-deoxy-6-phospho-D-gluconate (R01541, EC 2.7.1.45). Catalysed by 2-dehydro-3-deoxygluconokinase: H1D33_23280.
Step 3: 2-Dehydro-3-deoxy-6-phospho-D-gluconate <=> D-Glyceraldehyde 3-phosphate + Pyruvate (R05605, EC 4.1.2.14). Catalysed by 2-dehydro-3-deoxyphosphogluconate aldolase / (4S)-4-hydroxy-2-oxoglutarate aldolase: H1D33_23275.
Step 4: D-Glyceraldehyde 3-phosphate <=> 3-Phospho-D-glyceroyl phosphate. Reaction R01061 (gap), as in step 3 of reaction sequence 5.
Step 5: 3-Phospho-D-glyceroyl phosphate <=> 3-Phospho-D-glycerate. Reaction R01512 (H1D33_27195), as in step 2 of reaction sequence 5.

[Reaction sequence 9 (genes listed for only part of it)]
Step 1: L-Aspartate <=> 4-Phospho-L-aspartate. ATP + L-Aspartate <=> ADP + 4-Phospho-L-aspartate (R00480, EC 2.7.2.4). Catalysed by aspartate kinase: H1D33_05725.
Step 2: 4-Phospho-L-aspartate <=> L-Aspartate 4-semialdehyde. L-Aspartate 4-semialdehyde + Orthophosphate + NADP+ <=> 4-Phospho-L-aspartate + NADPH + H+ (R02291, EC 1.2.1.11). Catalysed by aspartate-semialdehyde dehydrogenase: H1D33_00675, H1D33_05720.
Step 3: L-Aspartate 4-semialdehyde <=> L-2,4-Diaminobutanoate. Reaction R06977. No gene is listed for this step.
Step 4: L-2,4-Diaminobutanoate <=> N(gamma)-Acetyldiaminobutyrate. Reaction R06978. No gene is listed for this step.
Step 5: N(gamma)-Acetyldiaminobutyrate <=> Ectoine. N(gamma)-Acetyldiaminobutyrate <=> H2O + Ectoine (R06979, EC 4.2.1.108). Catalysed by L-ectoine synthase: H1D33_25755.

[Reaction sequence 10 (genes listed for only part of it)]
Step 1: Sulfate <=> Adenylyl sulfate. ATP + Sulfate <=> Diphosphate + Adenylyl sulfate (R00529, EC 2.7.7.4). Catalysed by sulfate adenylyltransferase subunit 1: H1D33_10385; sulfate adenylyltransferase subunit 2: cysD (H1D33_10380); sulfate adenylyltransferase: cysC (H1D33_02290).
Step 2: Adenylyl sulfate <=> 3'-Phosphoadenylyl sulfate. Reaction R00509. No gene is listed for this step.
Step 3: 3'-Phosphoadenylyl sulfate <=> Sulfite. Thioredoxin + 3'-Phosphoadenylyl sulfate <=> Thioredoxin disulfide + Sulfite + Adenosine 3',5'-bisphosphate (R02021, EC 1.8.4.8). Catalysed by phosphoadenosine phosphosulfate reductase: H1D33_01695.
Step 4: Sulfite <=> Hydrogen sulfide. Hydrogen sulfide + 6 Oxidized ferredoxin + 3 H2O <=> Sulfite + 6 Reduced ferredoxin + 6 H+ (R00859, EC 1.8.7.1). Catalysed by sulfite reductase (ferredoxin): H1D33_01705.

[Reaction sequence 11]
Step 1: Nitrate <=> Nitrite. Nitrite + Acceptor + H2O <=> Nitrate + Reduced acceptor (R00798, EC 1.7.99.-). Catalysed by assimilatory nitrate reductase catalytic subunit: H1D33_02730.
Step 2: Nitrite <=> Ammonia. Ammonia + 3 NAD+ + 2 H2O <=> Nitrite + 3 NADH + 3 H+ (R00787, EC 1.7.1.15). Catalysed by nitrite reductase (NADH) large subunit: nirB (H1D33_02740); nitrite reductase (NADH) small subunit: nirD (H1D33_02745).

[Reaction sequence 12 (genes listed for only part of it)]
Step 1: Catechol <=> cis,cis-Muconate. Reaction R00817. No gene is listed for this step.
Step 2: cis,cis-Muconate <=> (S)-5-Oxo-2,5-dihydrofuran-2-acetate (R06989, EC 5.5.1.1). Catalysed by muconate cycloisomerase: H1D33_20635.
Step 3: (S)-5-Oxo-2,5-dihydrofuran-2-acetate <=> 2-Oxo-2,3-dihydrofuran-5-acetate. Reaction R06990. No gene is listed for this step.
Step 4: 2-Oxo-2,3-dihydrofuran-5-acetate <=> 3-Oxoadipate. 2-Oxo-2,3-dihydrofuran-5-acetate + H2O <=> 3-Oxoadipate (R02991, EC 3.1.1.24). Catalysed by 3-oxoadipate enol-lactonase: H1D33_04395.

[Further reactions]
* Acetyl-CoA <=> Malonyl-CoA. ATP + Acetyl-CoA + HCO3- <=> ADP + Orthophosphate + Malonyl-CoA (R00742, EC 6.4.1.2). Catalysed by acetyl-CoA carboxylase, biotin carboxylase subunit: H1D33_07165; acetyl-CoA carboxylase biotin carboxyl carrier protein: H1D33_01745, accB (H1D33_23060); acetyl-CoA/propionyl-CoA/long-chain acyl-CoA carboxylase, biotin carboxylase, biotin carboxyl carrier protein: H1D33_10760.
* 3-Hydroxypropionyl-CoA <=> Propenoyl-CoA. 3-Hydroxypropionyl-CoA <=> Propenoyl-CoA + H2O (R03045, EC 4.2.1.17). Catalysed by enoyl-CoA hydratase: H1D33_13055, H1D33_25420.
* Propanoyl-CoA <=> (S)-Methylmalonyl-CoA. ATP + Propanoyl-CoA + HCO3- <=> ADP + Orthophosphate + (S)-Methylmalonyl-CoA (R01859, EC 6.4.1.3). Catalysed by acetyl-CoA/propionyl-CoA/long-chain acyl-CoA carboxylase, biotin carboxylase, biotin carboxyl carrier protein: H1D33_10760; propionyl-CoA/long-chain acyl-CoA carboxylase carboxyl transferase subunit: H1D33_10850.
* (S)-Methylmalonyl-CoA <=> (R)-Methylmalonyl-CoA. (R)-Methylmalonyl-CoA <=> (S)-Methylmalonyl-CoA (R02765, EC 5.1.99.1). Catalysed by methylmalonyl-CoA/ethylmalonyl-CoA epimerase: mce (H1D33_01020).
* (R)-Methylmalonyl-CoA <=> Succinyl-CoA (R00833, EC 5.4.99.2). Catalysed by methylmalonyl-CoA mutase, N-terminal domain: H1D33_10655.
* Crotonoyl-CoA <=> (S)-3-Hydroxybutanoyl-CoA. (S)-3-Hydroxybutanoyl-CoA <=> Crotonoyl-CoA + H2O (R03026, EC 4.2.1.17). Catalysed by enoyl-CoA hydratase: H1D33_13055, H1D33_25420.
* Acetoacetyl-CoA <=> Acetyl-CoA. 2 Acetyl-CoA <=> CoA + Acetoacetyl-CoA (R00238, EC 2.3.1.16, 2.3.1.9). Catalysed by acetyl-CoA C-acetyltransferase: H1D33_01015, H1D33_07795, H1D33_11170, H1D33_21345; acetyl-CoA acyltransferase: H1D33_21345, H1D33_06210, H1D33_14920.
* 2-Hydroxymuconate semialdehyde <=> 2-Hydroxymuconate. 2-Hydroxymuconate semialdehyde + NAD+ + H2O <=> 2-Hydroxymuconate + NADH + H+ (R02762, EC 1.2.1.85). Catalysed by aminomuconate-semialdehyde/2-hydroxymuconate-6-semialdehyde dehydrogenase: H1D33_00400.
* gamma-Oxalocrotonate <=> 2-Hydroxy-2,4-pentadienoate. gamma-Oxalocrotonate <=> 2-Hydroxy-2,4-pentadienoate + CO2 (R02602, EC 4.1.1.77). Catalysed by 2-oxo-3-hexenedioate decarboxylase: H1D33_00380.
* 2-Hydroxy-2,4-pentadienoate <=> 4-Hydroxy-2-oxopentanoate. 2-Hydroxy-2,4-pentadienoate + H2O <=> 4-Hydroxy-2-oxopentanoate (R02601, EC 4.2.1.80). Catalysed by 2-keto-4-pentenoate hydratase: H1D33_00395.
* 4-Hydroxy-2-oxopentanoate <=> Pyruvate + Acetaldehyde. Acetaldehyde + Pyruvate <=> 4-Hydroxy-2-oxopentanoate (R00750, EC 4.1.3.39). Catalysed by 4-hydroxy 2-oxovalerate aldolase: dmpG (H1D33_00385).
* Acetaldehyde <=> Acetyl-CoA. Acetaldehyde + CoA + NAD+ <=> Acetyl-CoA + NADH + H+ (R00228, EC 1.2.1.10). Catalysed by acetaldehyde dehydrogenase: H1D33_00390.
* 2-Hydroxy-5-methyl-cis,cis-muconic semialdehyde <=> 2-Hydroxy-5-methyl-cis,cis-muconate. 2-Hydroxy-5-methyl-cis,cis-muconic semialdehyde + NAD+ + H2O <=> 2-Hydroxy-5-methyl-cis,cis-muconate + NADH + H+ (R05353, EC 1.2.1.85). Catalysed by aminomuconate-semialdehyde/2-hydroxymuconate-6-semialdehyde dehydrogenase: H1D33_00400.
* 2-Oxo-5-methyl-cis-muconate <=> 2-Hydroxy-cis-hex-2,4-dienoate. 2-Oxo-5-methyl-cis-muconate <=> 2-Hydroxy-cis-hex-2,4-dienoate + CO2 (R05374, EC 4.1.1.77). Catalysed by 2-oxo-3-hexenedioate decarboxylase: H1D33_00380.
* (2S)-Ethylmalonyl-CoA <=> (2R)-Ethylmalonyl-CoA (R09979, EC 5.1.99.1). Catalysed by methylmalonyl-CoA/ethylmalonyl-CoA epimerase: mce.
* (2R)-Ethylmalonyl-CoA <=> (2S)-Methylsuccinyl-CoA (R09292, EC 5.4.99.63). Catalysed by ethylmalonyl-CoA mutase: H1D33_01100.
* Oxaloacetate + Acetyl-CoA <=> Citrate. Citrate + CoA <=> Acetyl-CoA + H2O + Oxaloacetate (R00351, EC 2.3.3.1). Catalysed by citrate synthase: H1D33_09365, H1D33_19330.
* Isocitrate <=> Oxalosuccinate. Isocitrate + NADP+ <=> Oxalosuccinate + NADPH + H+ (R01899, EC 1.1.1.42). Catalysed by isocitrate dehydrogenase: H1D33_02305.
* Oxalosuccinate <=> 2-Oxoglutarate. Oxalosuccinate <=> 2-Oxoglutarate + CO2 (R00268, EC 1.1.1.42). Catalysed by isocitrate dehydrogenase: H1D33_02305.
* 2-Oxoglutarate <=> L-Glutamate. L-Glutamate + NADP+ + H2O <=> 2-Oxoglutarate + Ammonia + NADPH + H+ (R00248, EC 1.4.1.13, 1.4.1.4). Catalysed by glutamate dehydrogenase (NADP+): gdhA (H1D33_19110); glutamate synthase (NADPH) large chain: gltB (H1D33_27695); glutamate synthase (NADPH) small chain: H1D33_27690.
* 5-Aminopentanoate <=> 5-Oxopentanoate. 5-Aminopentanoate + 2-Oxoglutarate <=> 5-Oxopentanoate + L-Glutamate (R02274, EC 2.6.1.48). Catalysed by 4-aminobutyrate aminotransferase / (S)-3-amino-2-methylpropionate transaminase / 5-aminovalerate transaminase: gabT (H1D33_11515).
* 5-Oxopentanoate <=> Glutarate. 5-Oxopentanoate + NAD+ + H2O <=> Glutarate + NADH + H+ (R02401, EC 1.2.1.20). Catalysed by succinate-semialdehyde dehydrogenase / glutarate-semialdehyde dehydrogenase: H1D33_16930.
* Glutaryl-CoA <=> Crotonoyl-CoA. Glutaryl-CoA + Electron-transferring flavoprotein <=> Crotonoyl-CoA + Reduced electron-transferring flavoprotein + CO2 (R02488, EC 1.3.8.6). Catalysed by glutaryl-CoA dehydrogenase: H1D33_09395.
* Glycine <=> L-Serine. 5,10-Methylenetetrahydrofolate + Glycine + H2O <=> Tetrahydrofolate + L-Serine (R00945, EC 2.1.2.1). Catalysed by glycine hydroxymethyltransferase: glyA (H1D33_01215), H1D33_22905.
* D-Glycerate <=> 2-Phospho-D-glycerate. D-Glycerate + ATP <=> 2-Phospho-D-glycerate + ADP (R08572, EC 2.7.1.165). Catalysed by glycerate 2-kinase: H1D33_20595, H1D33_28485.
* 2-Phospho-D-glycerate <=> Phosphoenolpyruvate. 2-Phospho-D-glycerate <=> Phosphoenolpyruvate + H2O (R00658, EC 4.2.1.11). Catalysed by enolase 1/2/3: eno (H1D33_11060).
* trans-Cinnamate <=> cis-3-(3-Carboxyethenyl)-3,5-cyclohexadiene-1,2-diol. trans-Cinnamate + Oxygen + NADH + H+ <=> cis-3-(3-Carboxyethenyl)-3,5-cyclohexadiene-1,2-diol + NAD+ (R06783, EC 1.14.12.19). Catalysed by 3-phenylpropionate/trans-cinnamate dioxygenase ferredoxin component: H1D33_27105.
* Acetate <=> Acetyl-CoA. ATP + Acetate + CoA <=> AMP + Diphosphate + Acetyl-CoA (R00235, EC 6.2.1.1). Catalysed by acetyl-CoA synthetase: acs (H1D33_08925).
* 10-Formyltetrahydrofolate <=> 5,10-Methenyltetrahydrofolate. 5,10-Methenyltetrahydrofolate + H2O <=> 10-Formyltetrahydrofolate + H+ (R01655, EC 3.5.4.9). Catalysed by methylenetetrahydrofolate dehydrogenase (NADP+) / methenyltetrahydrofolate cyclohydrolase: H1D33_02320.
* 5,10-Methenyltetrahydrofolate <=> 5,10-Methylenetetrahydrofolate. 5,10-Methylenetetrahydrofolate + NADP+ <=> 5,10-Methenyltetrahydrofolate + NADPH (R01220, EC 1.5.1.5). Catalysed by methylenetetrahydrofolate dehydrogenase (NADP+) / methenyltetrahydrofolate cyclohydrolase: H1D33_02320.
* 5,10-Methylenetetrahydrofolate <=> 5-Methyltetrahydrofolate. 5-Methyltetrahydrofolate + NAD+ <=> 5,10-Methylenetetrahydrofolate + NADH + H+ (R07168, EC 1.5.1.54). Catalysed by methylenetetrahydrofolate reductase (NADH): metF (H1D33_28170).
* (2R)-O-Phospho-3-sulfolactate <=> (2R)-3-Sulfolactate. (2R)-O-Phospho-3-sulfolactate + H2O <=> (2R)-3-Sulfolactate + Orthophosphate (R05789, EC 3.1.3.71). Catalysed by 2-phosphosulfolactate phosphatase: H1D33_07855.
* (2R)-3-Sulfolactate <=> 3-Sulfopyruvate. (2R)-3-Sulfolactate + NAD+ <=> 3-Sulfopyruvate + NADH + H+ (R07136, EC 1.1.1.37). Catalysed by malate dehydrogenase: mdh.
* p-Cumate <=> cis-2,3-Dihydroxy-2,3-dihydro-p-cumate. p-Cumate + Oxygen + NADH + H+ <=> cis-2,3-Dihydroxy-2,3-dihydro-p-cumate + NAD+ (R05247, EC 1.14.12.25). Catalysed by p-cumate 2,3-dioxygenase subunit alpha: H1D33_26160; p-cumate 2,3-dioxygenase subunit beta: H1D33_26165.
* L-Ribulose 5-phosphate <=> D-Xylulose 5-phosphate (R05850, EC 5.1.3.4). Catalysed by L-ribulose-5-phosphate 4-epimerase: H1D33_24225.
* D-Galacturonate <=> D-Tagaturonate (R01983, EC 5.3.1.12). Catalysed by glucuronate isomerase: uxaC (H1D33_23320).
* 3-Oxopropanoate <=> Acetyl-CoA. 3-Oxopropanoate + CoA + NAD+ <=> Acetyl-CoA + CO2 + NADH + H+ (R00705, EC 1.2.1.18, 1.2.1.27). Catalysed by malonate-semialdehyde dehydrogenase (acetylating) / methylmalonate-semialdehyde dehydrogenase: H1D33_26645.
* 3-Oxopropanoate <=> Acetyl-CoA. 3-Oxopropanoate + CoA + NADP+ <=> Acetyl-CoA + CO2 + NADPH + H+ (R00706, EC 1.2.1.18). Catalysed by malonate-semialdehyde dehydrogenase (acetylating) / methylmalonate-semialdehyde dehydrogenase: H1D33_26645.
* D-Fructose 6-phosphate <=> D-Fructose 1,6-bisphosphate. ATP + D-Fructose 6-phosphate <=> ADP + D-Fructose 1,6-bisphosphate (R00756, EC 2.7.1.11). Catalysed by ATP-dependent phosphofructokinase / diphosphate-dependent phosphofructokinase: H1D33_28250.
* (Z)-But-2-ene-1,2,3-tricarboxylate <=> (2S,3R)-3-Hydroxybutane-1,2,3-tricarboxylate. (2S,3R)-3-Hydroxybutane-1,2,3-tricarboxylate <=> (Z)-But-2-ene-1,2,3-tricarboxylate + H2O (R04425, EC 4.2.1.99). Catalysed by aconitate hydratase A / 2-methylisocitrate dehydratase: H1D33_26920.
* Acetaldehyde <=> Acetate. Acetaldehyde + NAD+ + H2O <=> Acetate + NADH + H+ (R00710, EC 1.2.1.3). Catalysed by aldehyde dehydrogenase (NAD+): H1D33_10625, H1D33_17420.
* Acetaldehyde <=> Acetate. Acetaldehyde + NADP+ + H2O <=> Acetate + NADPH + H+ (R00711, EC 1.2.1.-). Catalysed by aldehyde dehydrogenase: H1D33_11500.
* Glycolate <=> Glyoxylate. Glycolate + Oxygen <=> Glyoxylate + Hydrogen peroxide (R00475, EC 1.1.3.15). Catalysed by glycolate dehydrogenase FAD-linked subunit: H1D33_04600; glycolate dehydrogenase FAD-binding subunit: H1D33_08415.
* Glycolate <=> Glyoxylate. Glycolate + Acceptor <=> Glyoxylate + Reduced acceptor (R00476, EC 1.1.99.14). Catalysed by glycolate dehydrogenase FAD-linked subunit: H1D33_04600; glycolate dehydrogenase FAD-binding subunit: H1D33_08415.
* Fumarate + Acetoacetate <=> 4-Fumarylacetoacetate. Acetoacetate + Fumarate <=> 4-Fumarylacetoacetate + H2O (R01364, EC 3.7.1.2). Catalysed by fumarylacetoacetase: fahA (H1D33_05125).
* Pyruvate <=> Phosphoenolpyruvate. ATP + Pyruvate <=> ADP + Phosphoenolpyruvate (R00200, EC 2.7.1.40). Catalysed by pyruvate kinase: pyk (H1D33_27515).
* Enolpyruvoyl-2-diphospho-5'-guanosine + 7,8-Didemethyl-8-hydroxy-5-deazariboflavin <=> Dehydro coenzyme F420-0. Enolpyruvoyl-2-diphospho-5'-guanosine + 7,8-Didemethyl-8-hydroxy-5-deazariboflavin <=> GMP + Dehydro coenzyme F420-0 (R12648, EC 2.7.8.28). Catalysed by LPPG:FO 2-phospho-L-lactate transferase: cofD.
* Pyruvate <=> Acetyl-CoA. Pyruvate + CoA + NAD+ <=> Acetyl-CoA + CO2 + NADH + H+ (R00209, EC 1.2.1.104). Catalysed by pyruvate dehydrogenase E1 component: H1D33_13180, aceE (H1D33_29100); dihydrolipoyl dehydrogenase: lpdA (H1D33_28575); pyruvate dehydrogenase E2 component (dihydrolipoyllysine-residue acetyltransferase): sucB (H1D33_28580).
* Succinate semialdehyde <=> Succinate. Succinate semialdehyde + NAD+ + H2O <=> Succinate + NADH + H+ (R00713, EC 1.2.1.16). Catalysed by succinate-semialdehyde dehydrogenase / glutarate-semialdehyde dehydrogenase: H1D33_16930.
* Succinate semialdehyde <=> Succinate. Succinate semialdehyde + NADP+ + H2O <=> Succinate + NADPH + H+ (R00714, EC 1.2.1.16, 1.2.1.79). Catalysed by succinate-semialdehyde dehydrogenase / glutarate-semialdehyde dehydrogenase: H1D33_16930.

This pathway is Microbial metabolism in diverse environments - Micromonospora robiginosa.
KEGG pathway mfeu01120
Class: Pathway map
